AGORA2 Salmonella enterica subsp enterica serovar Typhimurium str 4 74: Folate metabolism
Organism: Salmonella enterica subsp enterica serovar Typhimurium str 4 74
29 reactions and 31 genes.

- chorismate + L-glutamine -> 4-amino-4-deoxychorismate + L-glutamate in the cytosol. 4-amino-4-deoxychorismate synthase (EC 2.6.1.85), encoded by 909946.3.1886_22.peg or 909946.3.3709_21.peg. MetaNetX MNXR30623.
- 4-amino-4-deoxychorismate -> 4-Aminobenzoate + proton + Pyruvate in the cytosol. 4-aminobenzoate synthase (EC 4.1.3.38), encoded by 909946.3.1223.peg. MetaNetX MNXR467.
- 2-Amino-4-hydroxy-6-hydroxymethyl-7,8-dihydropteridine + 4-Aminobenzoate -> Dihydropteroate + Water in the cytosol. dihydropteroate synthase (EC 2.5.1.15), encoded by (WP_000764711.1 or AX02_RS21650) or WP_000445178.1. MetaNetX MNXR1587.
- ATP + Dihydropteroate + L-glutamate -> ADP + 7,8-Dihydrofolate + proton + hydrogenphosphate in the cytosol. dihydrofolate synthase (EC 6.3.2.12), encoded by 909946.3.2515_11_19.peg. MetaNetX MNXR32670.
- 7,8-Dihydrofolate + Nicotinamide adenine dinucleotide phosphate <-> Folate + Nicotinamide adenine dinucleotide phosphate - reduced in the cytosol. dihydrofolate reductase (EC 1.5.1.3), encoded by AX02_RS04225 or WP_000624379.1. MetaNetX MNXR2269.
- 7,8-Dihydrofolate + proton + Nicotinamide adenine dinucleotide phosphate - reduced <-> Nicotinamide adenine dinucleotide phosphate + 5,6,7,8-Tetrahydrofolate in the cytosol. Dihydrofolate Reductase (EC 1.5.1.3), encoded by 909946.3.94_12.peg. Rhea 15012; KEGG R00939; MetaNetX MNXR97401.
- 5-formyltetrahydrofolate(2-) + L-glutamate <-> proton + N-Formyl-L-glutamate + 5,6,7,8-Tetrahydrofolate in the cytosol. 5-Formyltetrahydrofolate:L-glutamate N-formiminotransferase, encoded by AX02_RS22245 or WP_001285165.1.
- ATP + L-glutamate + 5,6,7,8-Tetrahydrofolate -> ADP + proton + hydrogenphosphate + Tetrahydrofolyl-[Glu](2) in the cytosol. TetrahydrofolateL-glutamate gamma-ligase (ADP-forming) (EC 6.3.2.17), encoded by 909946.3.2515_11_19.peg. MetaNetX MNXR82872.
- 5-Formiminotetrahydrofolate + L-glutamate <-> N-Formimidoyl-L-glutamate + proton + 5,6,7,8-Tetrahydrofolate in the cytosol. Glutamate formiminotransferase (EC 2.1.2.5) @ Glutamate formyltransferase, encoded by AX02_RS22245 or WP_001285165.1. MetaNetX MNXR32839.
- Glycine + Nicotinamide adenine dinucleotide + 5,6,7,8-Tetrahydrofolate -> Carbon dioxide + 5,10-Methylenetetrahydrofolate + Nicotinamide adenine dinucleotide - reduced + Ammonium in the cytosol. Glycine Cleavage System (EC 2.1.2.10), encoded by WP_001266937.1 or WP_000972957.1 or (AX02_RS17335 or WP_001028593.1). MetaNetX MNXR83036.
- 5-Methyltetrahydrofolate + Nicotinamide adenine dinucleotide phosphate <-> 2 proton + 5,10-Methylenetetrahydrofolate + Nicotinamide adenine dinucleotide phosphate - reduced in the cytosol. methylenetetrahydrofolate reductase NADPH2 (EC 1.5.1.20), encoded by AX02_RS01180 or WP_000007508.1. MetaNetX MNXR3645.
- 5,10-Methylenetetrahydrofolate + Nicotinamide adenine dinucleotide phosphate <-> 5,10-Methenyltetrahydrofolate + Nicotinamide adenine dinucleotide phosphate - reduced in the cytosol. Methylenetetrahydrofolate Dehydrogenase (NADP) (EC 1.5.1.5), encoded by AX02_RS06655 and AX02_RS06655. Rhea 22815; KEGG R01220; MetaNetX MNXR101749.
- 5-formyltetrahydrofolate(2-) + proton <-> Water + 5,10-Methenyltetrahydrofolate in the cytosol. aminomethyltransferase, encoded by WP_001028593.1 or AX02_RS17335. MetaNetX MNXR2272.
- Water + 5,10-Methenyltetrahydrofolate <-> 10-Formyltetrahydrofolate + proton in the cytosol. Methenyltetrahydrofolate Cyclohydrolase (EC 3.5.4.9), encoded by AX02_RS06655 and AX02_RS06655. Rhea 23703; KEGG R01655; MetaNetX MNXR101748.
- 10-Formyltetrahydrofolate + ATP + 4 L-glutamate -> 10-formyltetrahydrofolate-[Glu](5) + ADP + 3 Water + proton + hydrogenphosphate in the cytosol. Folylpolyglutamate Synthetase (10Fthf) (EC 6.3.2.17), encoded by AX02_RS16610 and AX02_RS16610. MetaNetX MNXR81305.
- 10-Formyltetrahydrofolate + Water -> Formate + proton + 5,6,7,8-Tetrahydrofolate in the cytosol. formyltetrahydrofolate deformylase (EC 3.5.1.10), encoded by AX02_RS13005 or WP_001191156.1. MetaNetX MNXR2317.
- N2-Formyl-N1-(5-phospho-D-ribosyl)glycinamide + 2 proton + 5,6,7,8-Tetrahydrofolate <-> N1-(5-Phospho-D-ribosyl)glycinamide + Water + 5,10-Methenyltetrahydrofolate in the cytosol. rxn03005, encoded by AX02_RS17335 or WP_001028593.1.
- 2-Amino-4-hydroxy-6-hydroxymethyl-7,8-dihydropteridine diphosphate + 4-Aminobenzoate -> Dihydropteroate + Diphosphate in the cytosol. dihydropteroate synthase (EC 2.5.1.15), encoded by 909946.3.3537.peg. MetaNetX MNXR69004.
- 7,8-dihydroneopterin 3-triphosphate(4-) + 3 Water -> Dihydroneopterin + 2 proton + 3 hydrogenphosphate in the cytosol. alkaline phosphatase (Dihydroneopterin) (EC 3.1.3.1), encoded by WP_001738657.1. MetaNetX MNXR603.
- Dihydroneopterin -> 2-Amino-4-hydroxy-6-hydroxymethyl-7,8-dihydropteridine + glycolaldehyde in the cytosol. dihydroneopterin aldolase (EC 4.1.2.25), encoded by 909946.3.3445_7.peg. MetaNetX MNXR1567.
- 2-Amino-4-hydroxy-6-hydroxymethyl-7,8-dihydropteridine + ATP -> 2-Amino-4-hydroxy-6-hydroxymethyl-7,8-dihydropteridine diphosphate + AMP + proton in the cytosol. 2-amino-4-hydroxy-6-hydroxymethyldihydropteridine diphosphokinase (EC 2.7.6.3), encoded by 909946.3.200.peg. MetaNetX MNXR55638.
- meso-2,6-Diaminoheptanedioate + Water + Nicotinamide adenine dinucleotide phosphate <-> proton + L-2-Amino-6-oxopimelate + Nicotinamide adenine dinucleotide phosphate - reduced + Ammonium in the cytosol. Meso-diaminopimelate D-dehydrogenase (EC 1.4.1.16), encoded by 909946.3.3231.peg. MetaNetX MNXR93769.
- 7,8-dihydroneopterin 3-triphosphate(4-) + Water -> Dihydroneopterin monophosphate + proton + Diphosphate in the cytosol. Dihydroneopterin triphosphate pyrophosphatase (EC 3.6.1.-), no gene assigned. MetaNetX MNXR1717.
- Dihydroneopterin monophosphate + Water -> Dihydroneopterin + hydrogenphosphate in the cytosol. Dihydroneopterin monophosphate dephosphorylase (EC 3.6.1.-), no gene assigned. MetaNetX MNXR1716.
- 5-formyltetrahydrofolate(2-) + ATP -> ADP + 5,10-Methenyltetrahydrofolate + hydrogenphosphate in the cytosol. 5-Formethyltetrahydrofolate Cyclo-Ligase (EC 6.3.3.2), encoded by (AX02_RS20390 or WP_001520956.1) or WP_001263761.1. Rhea 10491; KEGG R02301; MetaNetX MNXR99668.
- GTP + Water -> Formamidopyrimidine nucleoside triphosphate in the cytosol. GTP 7, 8-8, 9-Dihydrolase (EC 3.5.4.16), encoded by AX02_RS15690. MetaNetX MNXR2834.
- Formamidopyrimidine nucleoside triphosphate + Water -> 2,5-Diaminopyrimidine nucleoside triphosphate + Formate + proton in the cytosol. Formamidopyrimidine Nucleoside Triphosphate 7, 8-8, 9-Dihydrolase (EC 3.5.4.16), encoded by AX02_RS15690. MetaNetX MNXR85297.
- 2,5-Diaminopyrimidine nucleoside triphosphate -> 2,5-Diamino-6-(5-triphosphoryl-3,4-trihydroxy-2-oxopentyl)- amino-4-oxopyrimidine in the cytosol. GTP 7, 8-8, 9-Dihydrolase (EC 3.5.4.16), encoded by AX02_RS15690. MetaNetX MNXR74388.
- 7,8-dihydroneopterin 3-triphosphate(4-) + Water -> 2,5-Diamino-6-(5-triphosphoryl-3,4-trihydroxy-2-oxopentyl)- amino-4-oxopyrimidine in the cytosol. 2-Amino-4-Hydroxy-6- (Erythro-1, 2, 3-Trihydroxypropyl) Dihydropteridine Triphosphate 7, 8-8, 9-Dihydrolase (EC 3.5.4.16), encoded by AX02_RS15690. MetaNetX MNXR74304.

Genes: AX02_RS22245, WP_001285165.1, 909946.3.1223.peg, 909946.3.1886_22.peg, 909946.3.3709_21.peg, WP_001738657.1, 909946.3.3231.peg, AX02_RS04225, WP_000624379.1, 909946.3.94_12.peg, 909946.3.2515_11_19.peg, 909946.3.3445_7.peg, WP_000764711.1, AX02_RS21650, WP_000445178.1, 909946.3.3537.peg, WP_001028593.1, AX02_RS17335, AX02_RS16610, AX02_RS20390, WP_001520956.1, WP_001263761.1, AX02_RS13005, WP_001191156.1, WP_001266937.1, WP_000972957.1, 909946.3.200.peg, AX02_RS01180, WP_000007508.1, AX02_RS06655, AX02_RS15690